Veillonella_4 (cgj-tang/MAMBO_MCMC_run): Amino sugar and nucleotide sugar metabolism
Organism: an organism or community that the file does not name
9 reactions and 9 genes.
The model file names no subsystems; reactions are grouped by the subsystem or pathway that their identifiers have in BiGG, VMH, KEGG or MetaCyc, so a group may be only a fragment of its pathway.

reaction | equation | compartment | EC | gene rule | PMID
rxn03638_c0: Acetyl-CoA:D-glucosamine-1-phosphate N-acetyltransferase | Acetyl-CoA + D-Glucosamine1-phosphate → CoA + H+ + N-Acetyl-D-glucosamine1-phosphate | cytosol_0 | 2.3.1.157 | (kb|g.1737.peg.1139) and (kb|g.1737.peg.1139) | -
rxn00293_c0: UTP:N-acetyl-alpha-D-glucosamine-1-phosphate uridylyltransferase | UTP + N-Acetyl-D-glucosamine1-phosphate ⇌ PPi + UDP-N-acetylglucosamine | cytosol_0 | 2.7.7.23 | (kb|g.1737.peg.1139) and (kb|g.1737.peg.1139) | -
rxn00461_c0: Phosphoenolpyruvate:UDP-N-acetyl-D-glucosamine | UDP-N-acetylglucosamine + Phosphoenolpyruvate ⇌ Phosphate + H+ + UDP-N-acetylglucosamine enolpyruvate | cytosol_0 | 2.5.1.7 | kb|g.1737.peg.1203 | -
rxn02285_c0: UDP-N-acetylmuramate:NADP+ oxidoreductase | NADP + UDP-MurNAc ⇌ NADPH + H+ + UDP-N-acetylglucosamine enolpyruvate | cytosol_0 | 1.1.1.158, 1.3.1.98 | kb|g.1737.peg.791 | -
rxn00295_c0: UDP-N-acetyl-D-glucosamine 4-epimerase | UDP-N-acetylglucosamine ⇌ UDP-N-acetyl-D-galactosamine | cytosol_0 | 5.1.3.2, 5.1.3.7 | (kb|g.1737.peg.1061) or (kb|g.1737.peg.1358) | -
rxn00292_c0: UDP-N-acetyl-D-glucosamine 2-epimerase | H2O + UDP-N-acetylglucosamine → UDP + N-Acetyl-D-mannosamine | cytosol_0 | 3.2.1.183, 5.1.3.14 | kb|g.1737.peg.468 | -
rxn00297_c0: UDP-N-acetyl-D-glucosamine 2-epimerase | UDP-N-acetylglucosamine ⇌ UDP-N-acetyl-D-mannosamine | cytosol_0 | 5.1.3.14 | kb|g.1737.peg.468 | -
rxn01485_c0: D-Glucosamine 1-phosphate 1,6-phosphomutase | D-Glucosamine1-phosphate ⇌ D-Glucosamine phosphate | cytosol_0 | 5.4.2.10 | kb|g.1737.peg.1396 | -
rxn00016_c0: Hexosaminidase | H2O + Chitobiose → 2 N-Acetyl-D-glucosamine | cytosol_0 | 3.2.1.52 | (kb|g.1737.peg.194) or (kb|g.1737.peg.384) | -